Model Exported from COBRA Toolbox (ssbio/Treponema_pallidum_Nichols): Arginine and proline metabolism
Organism: an organism or community that the file does not name
8 reactions and 4 genes.
The model file names no subsystems; reactions are grouped by the subsystem or pathway that their identifiers have in BiGG, VMH, KEGG or MetaCyc, so a group may be only a fragment of its pathway.

reaction | equation | compartment | EC | gene rule | PMID
ATP:L-glutamate 5-phosphotransferase | ATP + L-Glutamate → ADP + L-Glutamyl 5-phosphate | cytosol | 2.7.2.11 | TPANIC_RS01720 | -
L-glutamate-5-semialdehyde:NADP+ 5-oxidoreductase (phosphorylating) | H+ + L-Glutamyl 5-phosphate + NADPH → Phosphate + L-Glutamate5-semialdehyde + NADP | cytosol | 1.2.1.41 | TPANIC_RS01715 | -
L-glutamate 5-semialdehyde dehydratase (spontaneous) | L-Glutamate5-semialdehyde → H+ + H2O + 1-Pyrroline-5-carboxylate | cytosol | - | - | -
L-Proline:NADP+ 5-oxidoreductase | 2 H+ + 1-Pyrroline-5-carboxylate + NADPH → NADP + L-Proline | cytosol | 1.5.1.2 | TPANIC_RS03945 | -
L-Proline:NADP+ 5-oxidoreductase | NADP + L-Proline → 2 H+ + 1-Pyrroline-5-carboxylate + NADPH | cytosol | 1.5.1.2 | TPANIC_RS03945 | -
L-Proline:NAD+ 5-oxidoreductase | 2 H+ + NADH + 1-Pyrroline-5-carboxylate → NAD + L-Proline | cytosol | 1.5.1.2 | TPANIC_RS03945 | -
L-Proline:NAD+ 5-oxidoreductase | NAD + L-Proline → 2 H+ + NADH + 1-Pyrroline-5-carboxylate | cytosol | 1.5.1.2 | TPANIC_RS03945 | -
Acetyl-CoA:L-glutamate N-acetyltransferase | L-Glutamate + Acetyl-CoA → H+ + CoA + N-Acetyl-L-glutamate | cytosol | 2.3.1.1 | TPANIC_RS04035 | -